One subsystem of Idiomarina loihiensis L2TR SEED model (ModelSEED/ProjectNotebooks), a genome-scale metabolic model of Idiomarina loihiensis L2TR: 29 reactions and 12 genes.

- ATP + CMP <-> ADP + CDP in the cytosol. ATP:CMP phosphotransferase (EC 2.7.4.14), encoded by peg.1608.
- ATP + CDP <-> ADP + CTP in the cytosol. ATP:nucleoside-diphosphate phosphatransferase (EC 2.7.4.6), encoded by peg.2025.
- ATP + NH3 + UTP <-> ADP + Phosphate + CTP + 2 H+ in the cytosol. UTP:ammonia ligase(ADP-forming) (EC 6.3.4.2), encoded by peg.1012.
- H2O + CTP + H+ -> NH3 + UTP in the cytosol. CTP aminohydrolase (EC 3.5.4.13), encoded by peg.294.
- UTP + Cytidine <-> UDP + CMP in the cytosol. UTP:cytidine 5'-phosphotransferase (EC 2.7.1.48), encoded by peg.1195.
- H2O + ATP + L-Glutamine + UTP -> ADP + Phosphate + L-Glutamate + CTP + 2 H+ in the cytosol. UTP:ammonia ligase(ADP-forming) (EC 6.3.4.2), encoded by peg.1012.
- ATP + UDP <-> ADP + UTP in the cytosol. ATP:nucleoside-diphosphate phosphatransferase (EC 2.7.4.6), encoded by peg.2025.
- H2O + dCMP -> Phosphate + H+ + Deoxycytidine in the cytosol. 2'-Deoxycytidine 5'-monophosphate phosphohydrolase (EC 3.1.3.5), encoded by peg.1421.
- NADPH + H+ + trdox <-> NADP + trdrd in the cytosol. TRDR (EC 1.8.1.9), encoded by peg.820.
- ATP + dCMP <-> ADP + dCDP in the cytosol. ATP:CMP phosphotransferase (EC 2.7.4.14), encoded by peg.1608.
- ATP + dCDP <-> ADP + dCTP in the cytosol. ATP:nucleoside-diphosphate phosphatransferase (EC 2.7.4.6), encoded by peg.2025.
- H2O + H+ + dCTP -> NH3 + dUTP in the cytosol. dCTP aminohydrolase (EC 3.5.4.13), encoded by peg.294.
- ATP + dUDP <-> ADP + dUTP in the cytosol. ATP:nucleoside-diphosphate phosphatransferase (EC 2.7.4.6), encoded by peg.2025.
- ATP + Deoxyuridine <-> ADP + dUMP in the cytosol. ATP:deoxyuridine 5'-phosphotransferase (EC 2.7.1.21), encoded by peg.445.
- 5-10-Methylenetetrahydrofolate + dUMP -> dTMP + Dihydrofolate in the cytosol. 5,10-Methylenetetrahydrofolate:dUMP C-methyltransferase (EC 2.1.1.45), encoded by peg.659.
- ATP + dTMP <-> ADP + dTDP in the cytosol. ATP:dTMP phosphotransferase (EC 2.7.4.9), encoded by peg.1563.
- ATP + dTDP <-> ADP + TTP in the cytosol. ATP:nucleoside-diphosphate phosphatransferase (EC 2.7.4.6), encoded by peg.2025.
- ATP + Thymidine <-> ADP + dTMP in the cytosol. ATP:thymidine 5'-phosphotransferase (EC 2.7.1.21), encoded by peg.445.
- H2O + dTMP -> Phosphate + H+ + Thymidine in the cytosol. Thymidylate 5'-phosphohydrolase (EC 3.1.3.5), encoded by peg.1421.
- Phosphate + H+ + Thymidine <-> Thymine + deoxyribose-1-phosphate in the cytosol. Thymidine:orthophosphate deoxyribosyltransferase (EC 2.4.2.4), encoded by peg.1833.
- Phosphate + H+ + Deoxyuridine <-> Uracil + deoxyribose-1-phosphate in the cytosol. deoxyuridine:orthophosphate 2-deoxy-D-ribosyltransferase (EC 2.4.2.1), encoded by peg.215.
- H2O + CMP -> Phosphate + H+ + Cytidine in the cytosol. Cytidine-5'-monophosphate phosphohydrolase (EC 3.1.3.5), encoded by peg.1421.
- GTP + Cytidine <-> GDP + CMP in the cytosol. GTP:cytidine 5'-phosphotransferase (EC 2.7.1.48), encoded by peg.1195.
- ATP + Cytidine <-> ADP + CMP in the cytosol. ATP:cytidine 5'-phosphotransferase (EC 2.7.1.48), encoded by peg.1195.
- H2O + UMP -> Phosphate + H+ + Uridine in the cytosol. Uridine 5'-monophosphate phosphohydrolase (EC 3.1.3.5), encoded by peg.1421.
- ATP + Uridine <-> ADP + UMP in the cytosol. ATP:uridine 5'-phosphotransferase (EC 2.7.1.48), encoded by peg.1195.
- ITP + Uridine <-> IDP + UMP in the cytosol. ITP:uridine 5'-phosphotransferase (EC 2.7.1.48), encoded by peg.1195.
- ATP + IDP <-> ADP + ITP in the cytosol. ATP:nucleoside-diphosphate phosphatransferase (EC 2.7.4.6), encoded by peg.2025.
- GTP + Uridine <-> GDP + UMP in the cytosol. GTP:uridine 5'-phosphotransferase (EC 2.7.1.48), encoded by peg.1195.

Subsystem: pyrimidine conversions